One subsystem of 765963.4 (emmamglass/PATHGENN), a genome-scale metabolic model of Helicobacter pylori PeCan4: 9 reactions and 5 genes.
The model file names no subsystems; reactions are grouped by the subsystem or pathway that their identifiers have in BiGG, VMH, KEGG or MetaCyc, so a group may be only a fragment of its pathway.
Identifiers like hpc:HPPC_05435 are KEGG genes, often of other species, which seem to stand in for this genome's matching genes.

1. (5-Glutamyl)-peptide:amino-acid 5-glutamyltransferase, EC 2.3.2.2
   R-S-Glutathione + H2O <-> R-S-Cysteinylglycine + L-Glutamate  (cytosol)
   Genes: hpc:HPPC_05435

2. Glutathione Gamma-Glutamylaminopeptidase, EC 2.3.2.2, 3.4.19.13
   H2O + GSH <-> L-Glutamate + Cys-Gly  (cytosol)
   Genes: hpc:HPPC_05435

3. Glutathione:L-Amino-Acid 5-Glutamyltransferase, EC 2.3.2.2
   GSH + L-Amino acid <-> (5-L-Glutamyl)-L-amino acid + Cys-Gly  (cytosol)
   Genes: hpc:HPPC_05435

4. L-cysteinylglycine dipeptidase, EC 3.4.11.1, 3.4.11.2, 3.4.11.23
   H2O + Cys-Gly <-> Glycine + L-Cysteine  (cytosol)
   Genes: hpc:HPPC_02825

5. Cytosol Aminopeptidase, EC 3.4.11.1, 3.4.11.2, 3.4.11.23
   H2O + R-S-Cysteinylglycine <-> R-S-Alanine + Glycine  (cytosol)
   Genes: hpc:HPPC_02825

6. Isocitrate Dehydrogenase (Nadp+), EC 1.1.1.42
   NADP + Isocitrate -> NADPH + CO2 + 2-Oxoglutarate  (cytosol)
   Genes: hpc:HPPC_00125

7. S-adenosylmethioninamine:cadaverine 3-aminopropyltransferase, EC 2.5.1.16
   Cadaverine + S-Adenosylmethioninamine <-> Aminopropylcadaverine + H+ + 5-Methylthioadenosine  (cytosol)
   Genes: hpc:HPPC_04215

8. gamma-L-Glutamyl-L-cysteinyl-glycine:spermidine ligase (ADP-forming), EC 6.3.1.8, 6.3.1.9
   Spermidine + ATP + GSH -> Glutathionylspermidine + ADP + Phosphate + H+  (cytosol)
   Genes: gni:GNIT_0241

9. gamma-L-Glutamyl-L-cysteinyl-glycine:spermidine amidase, EC 3.5.1.-, 3.5.1.78
   H2O + Glutathionylspermidine <-> GSH + Spermidine  (cytosol)
   Genes: gni:GNIT_0241

Subsystem: Glutathione metabolism